Citrus_clementina_SEED_model (dengxiao01/model_contorl): Purine metabolism
Organism: Citrus x clementina
46 reactions and 28 genes.
The model file names no subsystems; reactions are grouped by the subsystem or pathway that their identifiers have in BiGG, VMH, KEGG or MetaCyc, so a group may be only a fragment of its pathway.

1. ATP:AMP phosphotransferase (rxn00097_c0), EC 2.7.4.3
   ATP + AMP + H+ <=> 2 ADP  (cytosol_0)
   Genes: Ciclev10021337m or Ciclev10032565m or Ciclev10012374m or Ciclev10021896m

2. ATP:AMP phosphotransferase (rxn00097_d0), EC 2.7.4.3
   ATP + AMP + H+ <=> 2 ADP  (stroma_0)
   Genes: Ciclev10021337m or Ciclev10032565m or Ciclev10012374m or Ciclev10021896m

3. ATP:AMP phosphotransferase (rxn00097_m0), EC 2.7.4.3
   ATP + AMP + H+ <=> 2 ADP  (mitochondria_0)
   Genes: Ciclev10021337m or Ciclev10032565m or Ciclev10012374m or Ciclev10021896m

4. ATP:AMP phosphotransferase (rxn00097_n0), EC 2.7.4.3
   ATP + AMP + H+ <=> 2 ADP  (nucleus_0)
   Genes: Ciclev10021337m or Ciclev10032565m or Ciclev10012374m or Ciclev10021896m

5. Urea amidohydrolase (rxn00101_c0), EC 3.5.1.5
   H2O + 2 H+ + Urea => CO2 + 2 NH3  (cytosol_0)
   Genes: Ciclev10030703m

6. ATP:adenosine 5'-phosphotransferase (rxn00134_c0), EC 2.7.1.20, 2.7.1.74
   ATP + Adenosine => ADP + AMP + H+  (cytosol_0)
   Genes: Ciclev10012128m or Ciclev10032021m

7. ATP GDP phosphotransferase (rxn00237_c0), EC 2.7.4.6
   ATP + GDP <=> ADP + GTP  (cytosol_0)
   Genes: Ciclev10021969m or Ciclev10021889m

8. ATP GDP phosphotransferase d0 (rxn00237_d0), EC 2.7.4.6
   ATP + GDP <=> ADP + GTP  (stroma_0)
   Genes: Ciclev10021969m or Ciclev10021889m

9. ATP GDP phosphotransferase m0 (rxn00237_m0), EC 2.7.4.6
   ATP + GDP <=> ADP + GTP  (mitochondria_0)
   Genes: Ciclev10021969m or Ciclev10021889m

10. ATP GDP phosphotransferase n0 (rxn00237_n0), EC 2.7.4.6
   ATP + GDP <=> ADP + GTP  (nucleus_0)
   Genes: Ciclev10021969m or Ciclev10021889m

11. ATP GDP phosphotransferase x0 (rxn00237_x0), EC 2.7.4.6
   ATP + GDP <=> ADP + GTP  (peroxisome_0)
   Genes: Ciclev10021969m or Ciclev10021889m

12. 5 phosphoribosylamine diphosphate phospho alpha D ribosyltransferase glutamate amidating d0 (rxn00790_d0), EC 2.4.2.14
   H2O + L-Glutamine + PRPP => PPi + L-Glutamate + H+ + 5-Phosphoribosylamine  (stroma_0)
   Genes: Ciclev10030299m or Ciclev10029791m or Ciclev10028076m

13. 5-Phospho-D-ribosylamine:glycine ligase (ADP-forming) (rxn02895_d0), EC 6.3.4.13
   ATP + Glycine + 5-Phosphoribosylamine => ADP + Phosphate + H+ + GAR  (stroma_0)
   Genes: Ciclev10000877m

14. 10 Formyltetrahydrofolate 5 phosphoribosylglycinamide formyltransferase d0 (rxn03004_d0), EC 2.1.2.2
   10-Formyltetrahydrofolate + GAR => H+ + Tetrahydrofolate + N-Formyl-GAR  (stroma_0)
   Genes: unknown gene

15. 5 Phosphoribosylformylglycinamide L glutamine amido ligase ADP forming d0 (rxn03084_d0), EC 6.3.5.3
   H2O + ATP + L-Glutamine + N-Formyl-GAR => ADP + Phosphate + L-Glutamate + H+ + 5'-Phosphoribosylformylglycinamidine  (stroma_0)
   Genes: Ciclev10030516m or Ciclev10030516m

16. 2 Formamido N1 5 phosphoribosylacetamidine cyclo ligase ADP forming d0 (rxn02937_d0), EC 6.3.3.1
   ATP + 5'-Phosphoribosylformylglycinamidine => ADP + Phosphate + H+ + AIR  (stroma_0)
   Genes: unknown gene

17. 1-(5-Phospho-D-ribosyl)-5-amino-4-imidazolecarboxylate carboxy-lyase (rxn02938_d0), EC 4.1.1.21
   H+ + 5'-Phosphoribosyl-4-carboxy-5-aminoimidazole <=> CO2 + AIR  (stroma_0)
   Genes: Ciclev10027983m or Ciclev10027983m

18. IMP 1,2-hydrolase (decyclizing) (rxn00832_d0), EC 2.1.2.3, 3.5.4.10
   H2O + IMP <=> FAICAR  (stroma_0)
   Genes: Ciclev10014669m

19. IMP:NAD+ oxidoreductase (rxn00834_c0), EC 1.1.1.205
   H2O + NAD + IMP <=> NADH + H+ + XMP  (cytosol_0)
   Genes: Ciclev10004800m

20. Xanthosine-5'-phosphate:L-glutamine amido-ligase (AMP-forming) (rxn00917_c0), EC 6.3.5.2
   H2O + ATP + L-Glutamine + XMP => PPi + AMP + L-Glutamate + 3 H+ + GMP  (cytosol_0)
   Genes: Ciclev10019676m

21. ATP GMP phosphotransferase (rxn00239_c0), EC 2.7.4.8
   ATP + H+ + GMP <=> ADP + GDP  (cytosol_0)
   Genes: unknown gene

22. IMP:L-aspartate ligase (GDP-forming) (rxn00838_d0), EC 6.3.4.4
   GTP + L-Aspartate + IMP => Phosphate + GDP + 2 H+ + Adenylosuccinate  (stroma_0)
   Genes: Ciclev10031350m or Ciclev10004844m

23. N6 1 2 dicarboxyethylAMP AMP lyase fumarate forming d0 (rxn00800_d0), EC 4.3.2.2
   Adenylosuccinate <=> AMP + Fumarate  (stroma_0)
   Genes: Ciclev10031157m

24. 1 5 Phosphoribosyl 5 amino 4 N succinocarboxamide imidazole AMP lyase d0 (rxn03136_d0), EC 4.3.2.2
   SAICAR <=> H+ + Fumarate + AICAR  (stroma_0)
   Genes: Ciclev10031157m

25. 10 Formyltetrahydrofolate 5 phosphoribosyl 5 amino 4 imidazolecarboxamide formyltransferase d0 (rxn03137_d0), EC 2.1.2.3
   10-Formyltetrahydrofolate + AICAR => Tetrahydrofolate + FAICAR  (stroma_0)
   Genes: Ciclev10014669m

26. ATP dADP phosphotransferase (rxn00839_c0), EC 2.7.4.6
   ATP + dADP <=> ADP + dATP  (cytosol_0)
   Genes: Ciclev10021969m or Ciclev10021889m

27. ATP dADP phosphotransferase d0 (rxn00839_d0), EC 2.7.4.6
   ATP + dADP <=> ADP + dATP  (stroma_0)
   Genes: Ciclev10021969m or Ciclev10021889m

28. ATP dADP phosphotransferase m0 (rxn00839_m0), EC 2.7.4.6
   ATP + dADP <=> ADP + dATP  (mitochondria_0)
   Genes: Ciclev10021969m or Ciclev10021889m

29. ATP dADP phosphotransferase n0 (rxn00839_n0), EC 2.7.4.6
   ATP + dADP <=> ADP + dATP  (nucleus_0)
   Genes: Ciclev10021969m or Ciclev10021889m

30. ATP dADP phosphotransferase x0 (rxn00839_x0), EC 2.7.4.6
   ATP + dADP <=> ADP + dATP  (peroxisome_0)
   Genes: Ciclev10021969m or Ciclev10021889m

31. ATP dGDP phosphotransferase (rxn01353_c0), EC 2.7.4.6
   ATP + dGDP <=> ADP + dGTP  (cytosol_0)
   Genes: Ciclev10021969m or Ciclev10021889m

32. ATP dGDP phosphotransferase d0 (rxn01353_d0), EC 2.7.4.6
   ATP + dGDP <=> ADP + dGTP  (stroma_0)
   Genes: Ciclev10021969m or Ciclev10021889m

33. ATP dGDP phosphotransferase m0 (rxn01353_m0), EC 2.7.4.6
   ATP + dGDP <=> ADP + dGTP  (mitochondria_0)
   Genes: Ciclev10021969m or Ciclev10021889m

34. ATP dGDP phosphotransferase n0 (rxn01353_n0), EC 2.7.4.6
   ATP + dGDP <=> ADP + dGTP  (nucleus_0)
   Genes: Ciclev10021969m or Ciclev10021889m

35. ATP dGDP phosphotransferase x0 (rxn01353_x0), EC 2.7.4.6
   ATP + dGDP <=> ADP + dGTP  (peroxisome_0)
   Genes: Ciclev10021969m or Ciclev10021889m

36. 5 Phosphoribosylformylglycinamide L glutamine amido ligase ADP forming m0 (rxn03084_m0), EC 6.3.5.3
   H2O + ATP + L-Glutamine + N-Formyl-GAR => ADP + Phosphate + L-Glutamate + H+ + 5'-Phosphoribosylformylglycinamidine  (mitochondria_0)
   Genes: Ciclev10030516m or Ciclev10030516m

37. 1 5 Phosphoribosyl 5 amino 4 carboxyimidazole L aspartate ligase ADP forming d0 (rxn03147_d0), EC 6.3.2.6
   ATP + L-Aspartate + 5'-Phosphoribosyl-4-carboxy-5-aminoimidazole => ADP + Phosphate + H+ + SAICAR  (stroma_0)
   Genes: Ciclev10001304m

38. Guanosine ribohydrolase (rxn15229_c0), EC 3.2.2.1
   H2O + Guanosine <=> Guanine + beta-D-Ribofuranose  (cytosol_0)
   Genes: unknown gene

39. GMP diphosphate 5 phospho alpha D ribosyltransferase (rxn00915_c0), EC 2.4.2.22, 2.4.2.7, 2.4.2.8
   PRPP + Guanine => PPi + H+ + GMP  (cytosol_0)
   Genes: Ciclev10002599m

40. N ribosyladenine ribohydrolase (rxn37585_c0), EC 3.2.2.1, 3.2.2.7
   H2O + Adenosine <=> Adenine + beta-D-Ribofuranose  (cytosol_0)
   Genes: Ciclev10012143m or Ciclev10004275m

41. AMP diphosphate phospho D ribosyltransferase (rxn00139_c0), EC 2.4.2.7, 2.4.2.8
   PRPP + Adenine => PPi + AMP + H+  (cytosol_0)
   Genes: Ciclev10002024m

42. sulfate adenylyltransferase (rxn27259_c0), EC 2.7.7.4
   ATP + Sulfate => PPi + APS  (cytosol_0)
   Genes: Ciclev10001007m or Ciclev10004927m

43. ATP:adenylylsulfate 3'-phosphotransferase (rxn00361_c0), EC 2.7.1.25
   ATP + APS => ADP + 3-phosphoadenylylsulfate + H+  (cytosol_0)
   Genes: unknown gene

44. sulfate adenylyltransferase d0 (rxn27259_d0), EC 2.7.7.4
   ATP + Sulfate => PPi + APS  (stroma_0)
   Genes: Ciclev10001007m or Ciclev10004927m

45. ATP:adenylylsulfate 3'-phosphotransferase (rxn00361_d0), EC 2.7.1.25
   ATP + APS => ADP + 3-phosphoadenylylsulfate + H+  (stroma_0)
   Genes: unknown gene

46. sulfate adenylyltransferase n0 (rxn27259_n0), EC 2.7.7.4
   ATP + Sulfate => PPi + APS  (nucleus_0)
   Genes: Ciclev10001007m or Ciclev10004927m

Genes: Ciclev10021337m, Ciclev10032565m, Ciclev10012374m, Ciclev10021896m, Ciclev10030703m, Ciclev10012128m, Ciclev10032021m, Ciclev10002024m, Ciclev10021969m, Ciclev10021889m, Ciclev10030299m, Ciclev10029791m, Ciclev10028076m, Ciclev10031157m, Ciclev10014669m, Ciclev10004800m, Ciclev10031350m, Ciclev10004844m, Ciclev10002599m, Ciclev10019676m, Ciclev10000877m, Ciclev10027983m, Ciclev10030516m, Ciclev10001304m, Ciclev10001007m, Ciclev10004927m, Ciclev10012143m, Ciclev10004275m